D-Alanine metabolism in Chlamydia trachomatis Ia/SotonIa1
Subsystem of Path2Models BMID000000142130, a genome-scale metabolic model of Chlamydia trachomatis Ia/SotonIa1. It holds 1 reaction and 1 gene.
The model assigns no subsystems; reactions are grouped by the KEGG pathway of their KEGG reaction, so a group may be only a fragment of its pathway. Arrows are two-way because the pipeline did not curate directions.

1. D-alanine:D-alanine ligase (ADP-forming), EC 6.3.2.4
   H(+) + D-alanyl-D-alanine + ADP + phosphate ⇌ 2 D-alanine zwitterion + ATP  (intracellular)
   Genes: MetaCyc_GJU4_811_MONOMER